A KEGG organism pathway
Organism: Shewanella putrefaciens 200 (Prokaryotes > Bacteria > other Gammaproteobacteria > Shewanella)
Genes are placed on KEGG's reference pathway by orthology. The organism may not use every step.

## Reaction sequence 1
1) UDP-N-acetyl-alpha-D-glucosamine => UDP-3-O-(3-hydroxytetradecanoyl)-N-acetylglucosamine. (3R)-3-Hydroxytetradecanoyl-[acyl-carrier protein] + UDP-N-acetyl-alpha-D-glucosamine <=> Acyl-carrier protein + UDP-3-O-(3-hydroxytetradecanoyl)-N-acetylglucosamine (R04567, EC 2.3.1.129). Catalysed by UDP-N-acetylglucosamine acyltransferase: Sput200_1370.
2) UDP-3-O-(3-hydroxytetradecanoyl)-N-acetylglucosamine => UDP-3-O-(3-hydroxytetradecanoyl)-D-glucosamine. UDP-3-O-(3-hydroxytetradecanoyl)-N-acetylglucosamine + H2O <=> UDP-3-O-(3-hydroxytetradecanoyl)-D-glucosamine + Acetate (R04587, EC 3.5.1.108). Catalysed by UDP-3-O-[3-hydroxymyristoyl] N-acetylglucosamine deacetylase: Sput200_0360.
3) UDP-3-O-(3-hydroxytetradecanoyl)-D-glucosamine => UDP-2,3-bis(3-hydroxytetradecanoyl)glucosamine. UDP-3-O-(3-hydroxytetradecanoyl)-D-glucosamine + (3R)-3-Hydroxytetradecanoyl-[acyl-carrier protein] <=> UDP-2,3-bis(3-hydroxytetradecanoyl)glucosamine + Acyl-carrier protein (R04550, EC 2.3.1.191). Catalysed by UDP-3-O-[3-hydroxymyristoyl] glucosamine N-acyltransferase: Sput200_1368.
4) UDP-2,3-bis(3-hydroxytetradecanoyl)glucosamine => Lipid X. UDP-2,3-bis(3-hydroxytetradecanoyl)glucosamine + H2O <=> UMP + Lipid X (R04549, EC 3.6.1.54). Catalysed by UDP-2,3-diacylglucosamine hydrolase: Sput200_1495.
5) UDP-2,3-bis(3-hydroxytetradecanoyl)glucosamine + Lipid X => Lipid A disaccharide. UDP-2,3-bis(3-hydroxytetradecanoyl)glucosamine + Lipid X <=> UDP + Lipid A disaccharide (R04606, EC 2.4.1.182). Catalysed by lipid-A-disaccharide synthase: Sput200_1371.
6) Lipid A disaccharide => 2,3,2'3'-Tetrakis(3-hydroxytetradecanoyl)-D-glucosaminyl-1,6-beta-D-glucosamine 1,4'-bisphosphate. ATP + Lipid A disaccharide <=> ADP + 2,3,2'3'-Tetrakis(3-hydroxytetradecanoyl)-D-glucosaminyl-1,6-beta-D-glucosamine 1,4'-bisphosphate (R04657, EC 2.7.1.130). Catalysed by tetraacyldisaccharide 4'-kinase: Sput200_1575.
7) 2,3,2'3'-Tetrakis(3-hydroxytetradecanoyl)-D-glucosaminyl-1,6-beta-D-glucosamine 1,4'-bisphosphate => 3-Deoxy-D-manno-octulosonyl-lipid IV(A). 2,3,2'3'-Tetrakis(3-hydroxytetradecanoyl)-D-glucosaminyl-1,6-beta-D-glucosamine 1,4'-bisphosphate + CMP-3-deoxy-D-manno-octulosonate <=> 3-Deoxy-D-manno-octulosonyl-lipid IV(A) + CMP (R04658, EC 2.4.99.12). Catalysed by 3-deoxy-D-manno-octulosonic-acid transferase: Sput200_0052.
8) 3-Deoxy-D-manno-octulosonyl-lipid IV(A) => KDO2-lipid IVA. 3-Deoxy-D-manno-octulosonyl-lipid IV(A) + CMP-3-deoxy-D-manno-octulosonate <=> KDO2-lipid IVA + CMP (R05074, EC 2.4.99.13). Catalysed by 3-deoxy-D-manno-octulosonic-acid transferase: Sput200_0052.
9) KDO2-lipid IVA => Lauroyl-KDO2-lipid IV(A). Dodecanoyl-[acyl-carrier protein] + KDO2-lipid IVA <=> Lauroyl-KDO2-lipid IV(A) + Acyl-carrier protein (R05146, EC 2.3.1.241). Catalysed by Kdo2-lipid IVA lauroyltransferase/acyltransferase: Sput200_3179.
10) Lauroyl-KDO2-lipid IV(A) => KDO2-lipid A. Tetradecanoyl-[acp] + Lauroyl-KDO2-lipid IV(A) <=> KDO2-lipid A + Acyl-carrier protein (R05075, EC 2.3.1.243). Catalysed by lauroyl-Kdo2-lipid IVA myristoyltransferase: Sput200_2161.

## Further reactions
- 1-Dephospho-KDO2-lipid A => 1-PEtN-KDO2-lipid A. Phosphatidylethanolamine + 1-Dephospho-KDO2-lipid A <=> Diacylglycerol + 1-PEtN-KDO2-lipid A (R12202, EC 2.7.8.43). Catalysed by lipid A ethanolaminephosphotransferase: Sput200_1913.
- Lipid IVB => Deacyl-lipid IVB. Lipid IVB + H2O <=> Deacyl-lipid IVB + (R)-3-Hydroxymyristic acid (R12198, EC 3.1.1.-). Catalysed by lipid A 3-O-deacylase: Sput200_3936.
- 2,3,2'3'-Tetrakis(3-hydroxytetradecanoyl)-D-glucosaminyl-1,6-beta-D-glucosamine 1,4'-bisphosphate => Deacyl-lipid IVA. 2,3,2'3'-Tetrakis(3-hydroxytetradecanoyl)-D-glucosaminyl-1,6-beta-D-glucosamine 1,4'-bisphosphate + H2O <=> Deacyl-lipid IVA + (R)-3-Hydroxymyristic acid (R12199, EC 3.1.1.-). Catalysed by lipid A 3-O-deacylase: Sput200_3936.
- 3-Deoxy-D-manno-octulosonyl-lipid IV(A) => 4-O-Phospho-alpha-Kdo-(2->6)-lipid IVA. 3-Deoxy-D-manno-octulosonyl-lipid IV(A) + ATP <=> 4-O-Phospho-alpha-Kdo-(2->6)-lipid IVA + ADP (R09767, EC 2.7.1.166). Catalysed by 3-deoxy-D-manno-octulosonic acid kinase: Sput200_0053.
- (9Z)-Hexadec-9-enoyl-KDO2-lipid IV(A) => Palmitoleoyl-myristoyl-KDO2-lipid A. Tetradecanoyl-[acp] + (9Z)-Hexadec-9-enoyl-KDO2-lipid IV(A) <=> Palmitoleoyl-myristoyl-KDO2-lipid A + Acyl-carrier protein (R12197, EC 2.3.1.243). Catalysed by lauroyl-Kdo2-lipid IVA myristoyltransferase: Sput200_2161.
- KDO2-lipid A => KDO2-lipid A 1-(2-aminoethyl diphosphate). Phosphatidylethanolamine + KDO2-lipid A <=> Diacylglycerol + KDO2-lipid A 1-(2-aminoethyl diphosphate) (R11555, EC 2.7.8.43). Catalysed by lipid A ethanolaminephosphotransferase: Sput200_1913.
- KDO2-lipid A 1-(2-aminoethyl diphosphate) => KDO2-lipid A 1,4'-bis(2-aminoethyl diphosphate). Phosphatidylethanolamine + KDO2-lipid A 1-(2-aminoethyl diphosphate) <=> Diacylglycerol + KDO2-lipid A 1,4'-bis(2-aminoethyl diphosphate) (R11557, EC 2.7.8.43). Catalysed by lipid A ethanolaminephosphotransferase: Sput200_1913.
- D-Arabinose 5-phosphate => 3-Deoxy-D-manno-octulosonate 8-phosphate. 3-Deoxy-D-manno-octulosonate 8-phosphate + Orthophosphate <=> Phosphoenolpyruvate + D-Arabinose 5-phosphate + H2O (R03254, EC 2.5.1.55). Catalysed by 2-dehydro-3-deoxyphosphooctonate aldolase (KDO 8-P synthase): Sput200_0800.
- 3-Deoxy-D-manno-octulosonate 8-phosphate => 3-Deoxy-D-manno-octulosonate. 3-Deoxy-D-manno-octulosonate 8-phosphate + H2O <=> 3-Deoxy-D-manno-octulosonate + Orthophosphate (R03350, EC 3.1.3.45). Catalysed by 3-deoxy-D-manno-octulosonate 8-phosphate phosphatase (KDO 8-P phosphatase): Sput200_0649.
- 3-Deoxy-D-manno-octulosonate => CMP-3-deoxy-D-manno-octulosonate. CTP + 3-Deoxy-D-manno-octulosonate <=> Diphosphate + CMP-3-deoxy-D-manno-octulosonate (R03351, EC 2.7.7.38). Catalysed by 3-deoxy-manno-octulosonate cytidylyltransferase (CMP-KDO synthetase): Sput200_1883.
- D-glycero-beta-D-manno-Heptose 7-phosphate => D-glycero-beta-D-manno-Heptose 1,7-bisphosphate. ATP + D-glycero-beta-D-manno-Heptose 7-phosphate <=> ADP + D-glycero-beta-D-manno-Heptose 1,7-bisphosphate (R05646, EC 2.7.1.167). Catalysed by D-beta-D-heptose 7-phosphate kinase / D-beta-D-heptose 1-phosphate adenosyltransferase: Sput200_3178.
- D-glycero-beta-D-manno-Heptose 1,7-bisphosphate => D-glycero-beta-D-manno-Heptose 1-phosphate. D-glycero-beta-D-manno-Heptose 1,7-bisphosphate + H2O <=> D-glycero-beta-D-manno-Heptose 1-phosphate + Orthophosphate (R05647, EC 3.1.3.82). Catalysed by D-glycero-D-manno-heptose 1,7-bisphosphate phosphatase: Sput200_2378.
- D-glycero-beta-D-manno-Heptose 1-phosphate => ADP-D-glycero-beta-D-manno-heptose. ATP + D-glycero-beta-D-manno-Heptose 1-phosphate <=> Diphosphate + ADP-D-glycero-beta-D-manno-heptose (R05644, EC 2.7.7.70). Catalysed by D-beta-D-heptose 7-phosphate kinase / D-beta-D-heptose 1-phosphate adenosyltransferase: Sput200_3178.
- D-glycero-alpha-D-manno-Heptose 1,7-bisphosphate => D-glycero-alpha-D-manno-Heptose 1-phosphate. D-glycero-alpha-D-manno-Heptose 1,7-bisphosphate + H2O <=> D-glycero-alpha-D-manno-Heptose 1-phosphate + Orthophosphate (R09771, EC 3.1.3.83). Catalysed by D-glycero-D-manno-heptose 1,7-bisphosphate phosphatase: Sput200_2378.
- Octadecanoyl-[acyl-carrier protein] + H. pylori KDO2-lipid IVA <=> Stearoyl-KDO2-lipid IVA + Acyl-carrier protein (R12193, EC 2.3.1.-). Catalysed by Kdo2-lipid IVA lauroyltransferase/acyltransferase: Sput200_3179.
- D-Arabinose 5-phosphate <=> D-Ribulose 5-phosphate (R01530, EC 5.3.1.13). Catalysed by arabinose-5-phosphate isomerase: Sput200_0650.
- 3-Deoxy-D-manno-octulosonyl-lipid IV(A) + CMP-3-deoxy-D-manno-octulosonate <=> Di[3-deoxy-D-manno-octulosonyl]-lipid IV(A) + CMP (R06285, EC 2.4.99.13). Catalysed by 3-deoxy-D-manno-octulosonic-acid transferase: Sput200_0052.

Name of this pathway: Lipopolysaccharide biosynthesis - Shewanella putrefaciens 200
KEGG pathway shp00540
Class: Metabolism > Glycan biosynthesis and metabolism

Lipopolysaccharide (LPS) is the major component of the outer membrane of Gram-negative bacteria consisting of three domains: a hydrophobic anchor called lipid A, a non-repeating core oligosaccharide (OS) and a repetitive glycan polymer called O-antigen or O-polysaccharide (O-PS). The enzymes for the biosynthesis of lipid A are well conserved among Gram-negative bacterial species. The core OS connecting lipid A with O-antigen is divided into inner and outer parts. Five core types, K-12 and R1-R4, are identified in Escherichia coli, with the common inner part composed of Kdo (ketodeoxyoctulosonic acid) and Hep (heptose) residues and the outer part made of various sugar residues. O-antigen is the most variable part used for serotyping of pathogenic Escherichia coli, where about 170 types are known. All three domains are involved in toxicity, pathogenicity, antimicrobial resistance and other activities.

## Modules complete in this genome
- KDO2-lipid A biosynthesis, Raetz pathway, LpxL-LpxM type (M00060)
